One subsystem of SRR9206214.asm1 (Gibbons-Lab/2021_microbiome_course_data), a genome-scale metabolic model of an organism or community that the file does not name: 9 reactions and 12 genes.
The model file names no subsystems; reactions are grouped by the subsystem or pathway that their identifiers have in BiGG, VMH, KEGG or MetaCyc, so a group may be only a fragment of its pathway.

- L-Alanine <=> D-Alanine in the cytosol. Alanine racemase (EC 5.1.1.1), encoded by k141_33_25 or k141_7_14. Rhea 20249, 20250; KEGG R00401; MetaNetX MNXR95693.
- 2-Oxoglutarate + L-Alanine <=> L-Glutamate + Pyruvate in the cytosol. L-alanine transaminase (EC 2.6.1.2), encoded by k141_60_32 or k141_63_100. Rhea 19453, 19454; KEGG R00258; MetaNetX MNXR95698.
- 2-Oxoglutarate + L-Aspartate <=> L-Glutamate + Oxaloacetate in the cytosol. Aspartate transaminase (EC 2.6.1.1), encoded by k141_46_200 or k141_60_32 or k141_63_100. Rhea 21824, 21825; KEGG R00355; MetaNetX MNXR96079.
- L-Asparagine + H2O => L-Aspartate + Ammonium in the periplasm. L-asparaginase (EC 3.5.1.1, 3.5.1.38, 3.5.5.4), encoded by k141_19_48 or k141_88_9. Rhea 21016, 21017; KEGG R00485; MetaNetX MNXR96056.
- L-Asparagine + H2O => L-Aspartate + Ammonium in the cytosol. L-asparaginase (EC 3.5.1.1, 3.5.1.38, 3.5.5.4), encoded by k141_19_48 or k141_88_9 or k141_89_45. Rhea 21016, 21017; KEGG R00485; MetaNetX MNXR96056.
- L-Aspartate + ATP + L-Glutamine + H2O => AMP + L-Asparagine + L-Glutamate + H+ + Diphosphate in the cytosol. Asparagine synthase (glutamine-hydrolysing) (EC 6.3.5.4), encoded by k141_19_70 or k141_89_45. Rhea 12228, 12229; KEGG R00578; MetaNetX MNXR96059.
- L-Aspartate + ATP + Ammonium => AMP + L-Asparagine + H+ + Diphosphate in the cytosol. Asparagine synthetase (EC 6.3.1.1, 6.3.5.4), encoded by k141_19_70 or k141_56_108 or k141_88_9. Rhea 11372, 11373; KEGG R00483; MetaNetX MNXR96060.
- L-Aspartate + H2O + O2 => Hydrogen peroxide + Ammonium + Oxaloacetate in the cytosol. L-aspartate oxidase (EC 1.4.3.16, 1.4.3.2), encoded by k141_49_234. Rhea 19025, 19026; KEGG R00357; MetaNetX MNXR96088.
- L-Aspartate => Fumarate + Ammonium in the cytosol. L-aspartase (EC 4.3.1.1), encoded by k141_88_11. Rhea 16601, 16602; KEGG R00490; MetaNetX MNXR96099.

Subsystem: Alanine and Aspartate Metabolism